completeGapfilledEcoliModel (Tjmoutinho/CANYUNs): Starch and sucrose metabolism
Organism: an organism or community that the file does not name
4 reactions and 3 genes.
The model file names no subsystems; reactions are grouped by the subsystem or pathway that their identifiers have in BiGG, VMH, KEGG or MetaCyc, so a group may be only a fragment of its pathway.

1. Beta-fructofuranosidase (FFSD1r)
   H2O + Alpha,alpha'-Trehalose 6-phosphate → D-Fructose + D-Glucose 6-phosphate  (cytosol)
   Genes: fig_511145_12_peg_3803_VBIEscCol129921_3803_

2. Maltose 6  phosphate glucosidase (MAL6PG), EC 3.2.1.122
   H2O + Maltose 6'-phosphate → D-Glucose 6-phosphate + D-Glucose  (cytosol)

3. Maltose phosphorylase (MPL), EC 2.4.1.8
   Maltose + Phosphate → Beta D Glucose 1 phosphate + D-Glucose  (cytosol)
   Genes: fig_511145_12_peg_1372_b1316_VBIEscCol129921_1372_

4. Alpha,alpha-trehalase (TREHe), EC 3.2.1.28
   H2O + Trehalose → 2 D-Glucose  (extracellular space)
   Genes: fig_511145_12_peg_1243_b1197_VBIEscCol129921_1243_

Genes: fig_511145_12_peg_3803_VBIEscCol129921_3803_, fig_511145_12_peg_1372_b1316_VBIEscCol129921_1372_, fig_511145_12_peg_1243_b1197_VBIEscCol129921_1243_